FNED7-bin-3 (celawson87/reverseEcology): Histidine metabolism
Organism: an organism or community that the file does not name
17 reactions and 30 genes.
The model file names no subsystems; reactions are grouped by the subsystem or pathway that their identifiers have in BiGG, VMH, KEGG or MetaCyc, so a group may be only a fragment of its pathway.

1. 5-Amino-2-oxopentanoate:2-oxoglutarate aminotransferase, EC 2.6.1.9
   2-Oxoglutarate + L-histidinol-phosphate ⇌ L-Glutamate + imidazole acetol-phosphate  (cytosol)
   Genes: FNED7-bin-3_CDS_3533 and FNED7-bin-3_CDS_3058

2. N-Formimino-L-glutamate formiminohydrolase, EC 3.5.3.8
   L-Glutamate + Formamide → H2O + N-Formimino-L-glutamate  (cytosol)
   Genes: FNED7-bin-3_CDS_5066 or FNED7-bin-3_CDS_4244

3. 5-Formiminotetrahydrofolate:L-glutamate N-formiminotransferase, EC 2.1.2.5
   L-Glutamate + 5-Formiminotetrahydrofolate ⇌ Tetrahydrofolate + N-Formimino-L-glutamate  (cytosol)
   Genes: FNED7-bin-3_CDS_4653

4. 1 5 phospho D ribosyl ATP diphosphate phospho alpha D ribosyl transferase, EC 2.4.2.17
   ATP + PRPP → PPi + H+ + Phosphoribosyl-ATP  (cytosol)
   Genes: FNED7-bin-3_CDS_4647

5. Phosphoribosyl-ATP pyrophosphohydrolase, EC 3.6.1.31
   H2O + Phosphoribosyl-ATP → PPi + 2 H+ + Phosphoribosyl-AMP  (cytosol)
   Genes: FNED7-bin-3_CDS_4645 and FNED7-bin-3_CDS_4648

6. 1-(5-phospho-D-ribosyl)-AMP 1,6-hydrolase, EC 3.5.4.19
   H2O + Phosphoribosyl-AMP ⇌ phosphoribosylformiminoaicar-phosphate  (cytosol)
   Genes: (FNED7-bin-3_CDS_4645 and FNED7-bin-3_CDS_4648) or FNED7-bin-3_CDS_4047

7. N 5 Phospho D ribosylformimino 5 amino 1 5 phospho D ribosyl 4 imidazolecarboxamide ketol isomerase, EC 5.3.1.16
   H+ + phosphoribosylformiminoaicar-phosphate ⇌ phosphoribulosylformimino-AICAR-phosphate  (cytosol)
   Genes: FNED7-bin-3_CDS_3536

8. Imidazole-glycerol-3-phosphate synthase, EC 2.4.2.-, 4.1.3.-, 4.3.2.10
   L-Glutamine + phosphoribulosylformimino-AICAR-phosphate → L-Glutamate + 2 H+ + D-erythro-imidazol-glycerol-phosphate + AICAR  (cytosol)
   Genes: FNED7-bin-3_CDS_3535 and FNED7-bin-3_CDS_4646

9. D-erythro-1-(Imidazol-4-yl)glycerol 3-phosphate hydro-lyase, EC 4.2.1.19
   D-erythro-imidazol-glycerol-phosphate → H2O + imidazole acetol-phosphate  (cytosol)
   Genes: FNED7-bin-3_CDS_3534 or FNED7-bin-3_CDS_3387

10. L-Histidinol-phosphate phosphohydrolase, EC 3.1.3.15
   H2O + L-histidinol-phosphate → Phosphate + L-Histidinol  (cytosol)
   Genes: FNED7-bin-3_CDS_4991

11. L-Histidinol:NAD+ oxidoreductase, EC 1.1.1.23
   NAD + L-Histidinol ⇌ NADH + H+ + L-Histidinal  (cytosol)
   Genes: (FNED7-bin-3_CDS_2798 or FNED7-bin-3_CDS_4802) or (FNED7-bin-3_CDS_2798 or FNED7-bin-3_CDS_4802)

12. L-Histidinal:NAD+ oxidoreductase, EC 1.1.1.23
   H2O + NAD + L-Histidinal → NADH + 2 H+ + L-Histidine  (cytosol)
   Genes: (FNED7-bin-3_CDS_2798 or FNED7-bin-3_CDS_4802) or (FNED7-bin-3_CDS_4802 or FNED7-bin-3_CDS_2798)

13. L histidine ammonia lyase urocanate forming, EC 4.3.1.3
   L-Histidine → NH3 + Urocanate  (cytosol)
   Genes: FNED7-bin-3_CDS_5068

14. 4,5-Dihydro-4-oxo-5-imidazolepropanoate hydro-lyase, EC 4.2.1.49
   H+ + 4-Imidazolone-5-propanoate ⇌ H2O + Urocanate  (cytosol)
   Genes: FNED7-bin-3_CDS_5067

15. 4-imidazolone-5-propanoate amidohydrolase, EC 3.5.2.7
   H2O + H+ + 4-Imidazolone-5-propanoate → N-Formimino-L-glutamate  (cytosol)
   Genes: FNED7-bin-3_CDS_5065 or FNED7-bin-3_CDS_4962

16. N-Formyl-L-aspartate amidohydrolase, EC 3.5.1.15, 3.5.1.8
   H2O + N-Formyl-L-aspartate ⇌ L-Aspartate + Formate  (cytosol)
   Genes: FNED7-bin-3_CDS_3493

17. Imidazole acetaldehyde:NAD+ oxidoreductase, EC 1.2.1.3
   H2O + NAD + Imidazole acetaldehyde → NADH + 2 H+ + 4-Imidazoleacetate  (cytosol)
   Genes: FNED7-bin-3_CDS_4877 or FNED7-bin-3_CDS_4878 or FNED7-bin-3_CDS_3695 or FNED7-bin-3_CDS_4603 or FNED7-bin-3_CDS_4835 or FNED7-bin-3_CDS_3700 or FNED7-bin-3_CDS_4424 or FNED7-bin-3_CDS_3707

Genes: FNED7-bin-3_CDS_3533, FNED7-bin-3_CDS_3058, FNED7-bin-3_CDS_5068, FNED7-bin-3_CDS_4647, FNED7-bin-3_CDS_4991, FNED7-bin-3_CDS_2798, FNED7-bin-3_CDS_4802, FNED7-bin-3_CDS_4645, FNED7-bin-3_CDS_4648, FNED7-bin-3_CDS_4047, FNED7-bin-3_CDS_3536, FNED7-bin-3_CDS_5065, FNED7-bin-3_CDS_4962, FNED7-bin-3_CDS_3493, FNED7-bin-3_CDS_3535, FNED7-bin-3_CDS_4646, FNED7-bin-3_CDS_4877, FNED7-bin-3_CDS_4878, FNED7-bin-3_CDS_3695, FNED7-bin-3_CDS_4603, FNED7-bin-3_CDS_4835, FNED7-bin-3_CDS_3700, FNED7-bin-3_CDS_4424, FNED7-bin-3_CDS_3707, FNED7-bin-3_CDS_5066, FNED7-bin-3_CDS_4244, FNED7-bin-3_CDS_5067, FNED7-bin-3_CDS_3534, FNED7-bin-3_CDS_3387, FNED7-bin-3_CDS_4653